Fatty acid elongation in Lactobacillus crispatus
Subsystem of Lactobacillus crispatus strain UMNLC22 (Tjmoutinho/Lactobacillus), a genome-scale metabolic model of Lactobacillus crispatus. It holds 6 reactions and 1 gene.
The model file names no subsystems; reactions are grouped by the subsystem or pathway that their identifiers have in BiGG, VMH, KEGG or MetaCyc, so a group may be only a fragment of its pathway.

1. Hexanoyl-CoA:acetyl-CoA C-acyltransferase (rxn03248_c), EC 2.3.1.16
   Acetyl-CoA + Hexanoyl-CoA ⇌ CoA + 3-Oxooctanoyl-CoA  (cytosol)
   Genes: 47770__SBML_DOTVSBML_DOT__peg_._4

2. Octanoyl-CoA:acetyl-CoA C-acyltransferase (rxn02680_c), EC 2.3.1.16
   Acetyl-CoA + Octanoyl-CoA ⇌ CoA + 3-Oxodecanoyl-CoA  (cytosol)
   Genes: 47770__SBML_DOTVSBML_DOT__peg_._4

3. myristoyl-CoA:acetylCoA C-myristoyltransferase (rxn02804_c), EC 2.3.1.155, 2.3.1.16
   Acetyl-CoA + Myristoyl-CoA ⇌ CoA + 3-Oxopalmitoyl-CoA  (cytosol)
   Genes: 47770__SBML_DOTVSBML_DOT__peg_._4

4. Decanoyl-CoA:acetyl-CoA C-acyltransferase (rxn03243_c), EC 2.3.1.16
   Acetyl-CoA + Decanoyl-CoA ⇌ CoA + 3-Oxododecanoyl-CoA  (cytosol)
   Genes: 47770__SBML_DOTVSBML_DOT__peg_._4

5. butanoyl-CoA:acetyl-CoA C-butanoyltransferase (rxn00874_c), EC 2.3.1.16, 2.3.1.9
   Acetyl-CoA + Butyryl-CoA ⇌ CoA + 3-Oxohexanoyl-CoA  (cytosol)
   Genes: 47770__SBML_DOTVSBML_DOT__peg_._4 or 47770__SBML_DOTVSBML_DOT__peg_._4

6. Lauroyl-CoA:acetyl-CoA C-acyltransferase (rxn06510_c), EC 2.3.1.16
   Acetyl-CoA + Lauroyl-CoA ⇌ CoA + 3-Oxotetradecanoyl-CoA  (cytosol)
   Genes: 47770__SBML_DOTVSBML_DOT__peg_._4